One subsystem of 2702.521 (emmamglass/bacterialvaginosis_interactions), a genome-scale metabolic model of Gardnerella vaginalis: 6 reactions and 5 genes.
The model file names no subsystems; reactions are grouped by the subsystem or pathway that their identifiers have in BiGG, VMH, KEGG or MetaCyc, so a group may be only a fragment of its pathway.
The model names genes by KEGG entries, such as gvg:HMPREF0421_20811. These are probably homologs, not this organism's own genes.

1. CTP:phosphatidate cytidyltransferase, EC 2.7.7.41
   CTP + 1,2-diacyl-sn-glycerol 3-phosphate ⇌ PPi + CDP-diacylglycerol  (cytosol)
   Genes: gvg:HMPREF0421_20811

2. Cdp-Diacylglycerol:Phosphatidylglycerol 3-Phosphatidyltransferase, EC 2.7.8.-
   CDP-diacylglycerol + Phosphatidylglycerol ⇌ Cardiolipin + CMP + H+  (cytosol)
   Genes: gvg:HMPREF0421_20814

3. CDPdiacylglycerol:sn-glycerol-3-phosphate 3-phosphatidyltransferase, EC 2.7.8.5
   Glycerol-3-phosphate + CDP-diacylglycerol ⇌ Phosphatidylglycerophosphate + CMP + H+  (cytosol)
   Genes: gvh:HMPREF9231_0710 or gvg:HMPREF0421_20870

4. 1.1.1.8-RXN, EC 1.1.1.94
   NAD + Glycerol-3-phosphate ⇌ NADH + H+ + Glycerone-phosphate  (cytosol)
   Genes: gvh:HMPREF9231_1244

5. Glycerol-3-Phosphate Dehydrogenase (Nad(P)+)-(Nadp), EC 1.1.1.94
   NADP + Glycerol-3-phosphate ⇌ NADPH + H+ + Glycerone-phosphate  (cytosol)
   Genes: gvh:HMPREF9231_1244

6. CTP:sn-glycerol-3-phosphate cytidylyltransferase, EC 2.7.7.39
   CTP + Glycerol-3-phosphate ⇌ PPi + CDPglycerol  (cytosol)

Genes: gvg:HMPREF0421_20814, gvg:HMPREF0421_20811, gvh:HMPREF9231_0710, gvg:HMPREF0421_20870, gvh:HMPREF9231_1244

Subsystem: Glycerophospholipid metabolism